A KEGG organism pathway
Organism: Ehrlichia chaffeensis Wakulla (Prokaryotes > Bacteria > Alphaproteobacteria > Ehrlichia)
Projected from a reference pathway through KEGG orthologs, so not all of it need apply to this organism.

Interactions and regulation (reference wiring, genes placed by orthology):
  Key: -> activation, -| inhibition, => induced expression, =| repressed expression, --- binding, -+- dissociation, ..> indirect effect, -/- lost interaction, ... state change.
  Orthophosphate is linked to the complex of pstB + ECHWAK_0624 [pstA] + pstC + ECHWAK_0182 [pstS] (relation type not given)
  Fe3+ is linked to the complex of ECHWAK_0299 [afuC] + ECHWAK_0186 [afuB] + futA1 (relation type not given)
  Lipoprotein is linked to the complex of ECHWAK_0915 [lolD] + ECHWAK_0964 [lolC_E_F] (relation type not given)
  Heme is linked to the complex of ccmA + ECHWAK_1007 [ccmB] + ccmC (relation type not given)
  Phospholipid is linked to the complex of ECHWAK_0992 [mlaF] + ECHWAK_0993 [mlaE] + ECHWAK_1004 [mlaC] + ECHWAK_0907 [mlaD] (relation type not given)
  Zinc cation is linked to the complex of ECHWAK_0303 [znuC] + ECHWAK_0601 [znuB] + ECHWAK_0302 [znuA] (relation type not given)

Genes:
  futA1 (ECHWAK_0901): iron uptake protein A1 [K02012]
  ECHWAK_0186: binding--dependent transport system inner membrane component family protein [K02011]
  ECHWAK_0299: ABC transporter family protein [K02010; EC 7.2.2.7]
  ECHWAK_1004: toluene tolerance, Ttg2 family protein [K07323]
  ECHWAK_0907: mce related family protein [K02067]
  ECHWAK_0993: permease family protein [K02066]
  ECHWAK_0992: ABC transporter family protein [K02065]
  ECHWAK_0182: PBP superfamily domain protein [K02040]
  pstC (ECHWAK_0177): phosphate ABC transporter, permease protein PstC [K02037]
  ECHWAK_0624: binding--dependent transport system inner membrane component family protein [K02038]
  pstB (ECHWAK_0673): phosphate ABC transporter, ATP-binding protein [K02036; EC 7.3.2.1]
  ECHWAK_0302: periplasmic solute binding family protein [K09815]
  ECHWAK_0601: ABC 3 transport family protein [K09816]
  ECHWAK_0303: ABC transporter family protein [K09817; EC 7.2.2.20]
  ECHWAK_0964: liporeleasing system, transmembrane , LolC/E family protein [K09808]
  ECHWAK_0915: ABC transporter family protein [K09810; EC 7.6.2.-]
  ccmC (ECHWAK_0784): heme exporter CcmC family protein [K02195]
  ECHWAK_1007: ccmB family protein [K02194]
  ccmA (ECHWAK_0810): heme ABC exporter, ATP-binding protein CcmA [K02193; EC 7.6.2.5]
  ECHWAK_0728: type I secretion system ATPase family protein [K12536]

Name of this pathway: ABC transporters - Ehrlichia chaffeensis Wakulla
KEGG pathway echw02010
Class: Environmental Information Processing > Membrane transport
